# Sulfur metabolism - Neisseria meningitidis M04-240196 (serogroup B)
KEGG pathway nmq00920
Organism: Neisseria meningitidis M04-240196 (serogroup B) (Prokaryotes > Bacteria > Betaproteobacteria > Neisseria)
The steps and any description are KEGG's general ones. This genome's genes are matched to them by orthology.
Class: Metabolism > Energy metabolism

Sulfur is an essential element for life and the metabolism of organic sulfur compounds plays an important role in the global sulfur cycle. Sulfur occurs in various oxidation states ranging from +6 in sulfate to -2 in sulfide (H2S). Sulfate reduction can occur in both an energy consuming assimilatory pathway and an energy producing dissimilatory pathway. The assimilatory pathway, which is found in a wide range of organisms, produces reduced sulfur compounds for the biosynthesis of S-containing amino acids and does not lead to direct excretion of sulfide. In the dissimilatory pathway, which is restricted to obligatory anaerobic bacterial and archaeal lineages, sulfate (or sulfur) is the terminal electron acceptor of the respiratory chain producing large quantities of inorganic sulfide. Both pathways start from the activation of sulfate by reaction with ATP to form adenylyl sulfate (APS). In the assimilatory pathway APS is converted to 3'-phosphoadenylyl sulfate (PAPS) and then reduced to sulfite, and sulfite is further reduced to sulfide by the assimilatory sulfite reductase. In the dissimilatory pathway APS is directly reduced to sulfite, and sulfite is further reduced to sulfide by the dissimilatory sulfite reductase. The capacity for oxidation of sulfur is quite widespread among bacteria and archaea, comprising phototrophs and chemolithoautotrophs. The SOX (sulfur-oxidation) system is a well-known sulfur oxidation pathway and is found in both photosynthetic and non-photosynthetic sulfur-oxidizing bacteria. Green sulfur bacteria and purple sulfur bacteria carry out anoxygenic photosynthesis with reduced sulfur compounds such as sulfide and elemental sulfur, as well as thiosulfate (in some species with the SOX system), as the electron donor for photoautotrophic growth. In some chemolithoautotrophic sulfur oxidizers (such as Thiobacillus denitrificans), it has been suggested that dissimilatory sulfur reduction enzymes operate in the reverse direction, forming a sulfur oxidation pathway from sulfite to APS and then to sulfate.

Cysteine biosynthesis, serine => cysteine (module M00021, complete in this genome)
1) L-Serine => O-Acetyl-L-serine. L-Serine + Acetyl-CoA <=> O-Acetyl-L-serine + CoA (R00586, EC 2.3.1.30). Catalysed by serine O-acetyltransferase: cysE (NMBM04240196_1606).
2) O-Acetyl-L-serine + Hydrogen sulfide => L-Cysteine. O-Acetyl-L-serine + Hydrogen sulfide <=> L-Cysteine + Acetate (R00897, EC 2.5.1.47). Catalysed by cysteine synthase: cysK (NMBM04240196_1401).

Assimilatory sulfate reduction, sulfate => H2S (module M00176, partly present)
1) Sulfate <=> Adenylyl sulfate. ATP + Sulfate <=> Diphosphate + Adenylyl sulfate (R00529, EC 2.7.7.4). Catalysed by sulfate adenylyltransferase subunit 1: cysN (NMBM04240196_1010); sulfate adenylyltransferase subunit 2: cysD (NMBM04240196_1009).
2) Adenylyl sulfate => 3'-Phosphoadenylyl sulfate. Reaction R00509. No gene is listed for this step.
3) 3'-Phosphoadenylyl sulfate => Sulfite. Thioredoxin + 3'-Phosphoadenylyl sulfate <=> Thioredoxin disulfide + Sulfite + Adenosine 3',5'-bisphosphate (R02021, EC 1.8.4.8). Catalysed by phosphoadenosine phosphosulfate reductase: cysH (NMBM04240196_1008).
4) Sulfite <=> Hydrogen sulfide. Hydrogen sulfide + 3 NADP+ + 3 H2O <=> Sulfite + 3 NADPH + 3 H+ (R00858, EC 1.8.1.2). Catalysed by sulfite reductase (NADPH) flavoprotein alpha-component: cysJ (NMBM04240196_1011); sulfite reductase (NADPH) hemoprotein beta-component: cysI (NMBM04240196_1012).

Further reactions
* O-Succinyl-L-homoserine + Hydrogen sulfide => Succinate + L-Homocysteine. O-Succinyl-L-homoserine + Hydrogen sulfide <=> L-Homocysteine + Succinate (R01288, EC 2.5.1.48, 2.5.1.-). Catalysed by cystathionine gamma-synthase: metC (NMBM04240196_1363); O-succinylhomoserine sulfhydrylase: metZ (NMBM04240196_0616).
* L-Homoserine => O-Succinyl-L-homoserine. Succinyl-CoA + L-Homoserine <=> CoA + O-Succinyl-L-homoserine (R01777, EC 2.3.1.46). Catalysed by homoserine O-acetyltransferase/O-succinyltransferase: metX (NMBM04240196_1220).

Other genes on the map
* sbp (NMBM04240196_1143): sulfate ABC transporter, periplasmic sulfate-binding protein [K02048]
* cysT (NMBM04240196_1280): sulfate ABC transporter, permease protein CysT [K02046]
* cysW (NMBM04240196_1281): sulfate ABC transporter, permease protein CysW [K02047]
* cysA (NMBM04240196_1282): sulfate ABC transporter, ATP-binding protein [K02045; EC 7.3.2.3]

Compounds on the reference map, across all species
Acetate; Succinate; 3'-Phosphoadenylyl sulfate; Adenosine 3',5'-bisphosphate; Sulfate; L-Serine; Acetaldehyde; Sulfur; Sulfite; L-Cysteine; L-Homocysteine; Adenylyl sulfate; Taurine; L-Homoserine; Hydrogen sulfide; Thiosulfate; Methanethiol; Dimethyl sulfide; O-Acetyl-L-serine; O-Succinyl-L-homoserine; Trithionate; Tetrathionate; 2-(Methylthio)ethanesulfonate; S,S-Dimethyl-beta-propiothetin; 3-(Methylthio)propanoate; Dimethyl sulfone; Dimethyl sulfoxide; Methanesulfonic acid; Alkanesulfonate; S-Sulfanylglutathione; Polysulfide; 3-(Methylthio)propanoyl-CoA; 3-(Methylthio)acryloyl-CoA; Protein-trisulfide

Modules complete in this genome
* Cysteine biosynthesis, serine => cysteine (M00021)

Related pathways
* Glycine, serine and threonine metabolism; Cysteine and methionine metabolism; Methane metabolism
